One subsystem of salmonella_gem (brianjamesschmidt/gim3e), a genome-scale metabolic model of Salmonella enterica subsp. enterica serovar Typhimurium str. LT2: 4 reactions and 7 genes.

1. glyoxalate carboligase, EC 4.1.1.47
   H + 2 Glyoxylate → CO2 + 2-Hydroxy-3-oxopropanoate  (cytoplasm)
   Genes: gcl [STM0517]

2. glycerate kinase, EC 2.7.1.31
   ATP + R-Glycerate → ADP + H + 3-Phospho-D-glycerate  (cytoplasm)
   Genes: STM2959 or STM2492 or garK [STM3247] or glxK [STM0525]

3. Glycolate dehydrogenase NAD, EC 1.1.1.26, 1.1.1.29, 1.1.1.79
   Nicotinamide-adenine-dinucleotide--reduced + H + Glyoxylate → Nicotinamide-adenine-dinucleotide + Glycolate  (cytoplasm)
   Genes: yiaE [STM3646] or ycdW [STM1135]

4. Glycolate dehydrogenase NADP, EC 1.1.1.79
   Nicotinamide-adenine-dinucleotide-phosphate--reduced + H + Glyoxylate → Nicotinamide-adenine-dinucleotide-phosphate + Glycolate  (cytoplasm)
   Genes: yiaE [STM3646] or ycdW [STM1135]

Subsystem: Glyoxylate Metabolism